HepG2_ecModel (SysBioChalmers/EnzymeConstrained_humanModels): Transport (part 17 of 67)
Organism: an organism or community that the file does not name
14305 reactions and 619 genes.
The model file names no subsystems; reactions are grouped by the subsystem or pathway that their identifiers have in BiGG, VMH, KEGG or MetaCyc, so a group may be only a fragment of its pathway.

3536. (No6) (HMR_2996No6)
   0.000231481 prot_Q9ULC5 [extracellular] + pmet_HMR_2996 [endoplasmic reticulum] → arachidonate [endoplasmic reticulum] + ATP [endoplasmic reticulum] + CoA [endoplasmic reticulum]

3537. (No1) (HMR_2998No1)
   0.000231481 prot_O60488 [extracellular] + pmet_HMR_2998 [endoplasmic reticulum] → adrenic acid [endoplasmic reticulum] + ATP [endoplasmic reticulum] + CoA [endoplasmic reticulum]

3538. (No2) (HMR_2998No2)
   0.000231481 prot_O95573 [extracellular] + pmet_HMR_2998 [endoplasmic reticulum] → adrenic acid [endoplasmic reticulum] + ATP [endoplasmic reticulum] + CoA [endoplasmic reticulum]

3539. (No3) (HMR_2998No3)
   0.000231481 prot_O14975 [extracellular] + pmet_HMR_2998 [endoplasmic reticulum] → adrenic acid [endoplasmic reticulum] + ATP [endoplasmic reticulum] + CoA [endoplasmic reticulum]

3540. (No4) (HMR_2998No4)
   0.000231481 prot_P33121 [extracellular] + pmet_HMR_2998 [endoplasmic reticulum] → adrenic acid [endoplasmic reticulum] + ATP [endoplasmic reticulum] + CoA [endoplasmic reticulum]

3541. (No5) (HMR_2998No5)
   0.000231481 prot_Q9UKU0 [extracellular] + pmet_HMR_2998 [endoplasmic reticulum] → adrenic acid [endoplasmic reticulum] + ATP [endoplasmic reticulum] + CoA [endoplasmic reticulum]

3542. (No6) (HMR_2998No6)
   0.000231481 prot_Q9ULC5 [extracellular] + pmet_HMR_2998 [endoplasmic reticulum] → adrenic acid [endoplasmic reticulum] + ATP [endoplasmic reticulum] + CoA [endoplasmic reticulum]

3543. (No1) (HMR_2999No1)
   0.00957854 prot_O60488 [extracellular] + pmet_HMR_2999 [endoplasmic reticulum] → (9Z,12Z,15Z,18Z)-tetracosatetraenoyl-CoA [endoplasmic reticulum] + AMP [endoplasmic reticulum] + PPi [endoplasmic reticulum]

3544. (No2) (HMR_2999No2)
   0.00957854 prot_O95573 [extracellular] + pmet_HMR_2999 [endoplasmic reticulum] → (9Z,12Z,15Z,18Z)-tetracosatetraenoyl-CoA [endoplasmic reticulum] + AMP [endoplasmic reticulum] + PPi [endoplasmic reticulum]

3545. (No3) (HMR_2999No3)
   0.00957854 prot_O14975 [extracellular] + pmet_HMR_2999 [endoplasmic reticulum] → (9Z,12Z,15Z,18Z)-tetracosatetraenoyl-CoA [endoplasmic reticulum] + AMP [endoplasmic reticulum] + PPi [endoplasmic reticulum]

3546. (No4) (HMR_2999No4)
   0.00957854 prot_P33121 [extracellular] + pmet_HMR_2999 [endoplasmic reticulum] → (9Z,12Z,15Z,18Z)-tetracosatetraenoyl-CoA [endoplasmic reticulum] + AMP [endoplasmic reticulum] + PPi [endoplasmic reticulum]

3547. (No5) (HMR_2999No5)
   0.00957854 prot_Q9UKU0 [extracellular] + pmet_HMR_2999 [endoplasmic reticulum] → (9Z,12Z,15Z,18Z)-tetracosatetraenoyl-CoA [endoplasmic reticulum] + AMP [endoplasmic reticulum] + PPi [endoplasmic reticulum]

3548. (No6) (HMR_2999No6)
   0.00957854 prot_Q9ULC5 [extracellular] + pmet_HMR_2999 [endoplasmic reticulum] → (9Z,12Z,15Z,18Z)-tetracosatetraenoyl-CoA [endoplasmic reticulum] + AMP [endoplasmic reticulum] + PPi [endoplasmic reticulum]

3549. (No1) (HMR_3000No1)
   0.00957854 prot_O60488 [extracellular] + pmet_HMR_3000 [endoplasmic reticulum] → (6Z,9Z,12Z,15Z,18Z)-tetracosapentaenoyl-CoA [endoplasmic reticulum] + AMP [endoplasmic reticulum] + PPi [endoplasmic reticulum]

3550. (No2) (HMR_3000No2)
   0.00957854 prot_O95573 [extracellular] + pmet_HMR_3000 [endoplasmic reticulum] → (6Z,9Z,12Z,15Z,18Z)-tetracosapentaenoyl-CoA [endoplasmic reticulum] + AMP [endoplasmic reticulum] + PPi [endoplasmic reticulum]

3551. (No3) (HMR_3000No3)
   0.00957854 prot_O14975 [extracellular] + pmet_HMR_3000 [endoplasmic reticulum] → (6Z,9Z,12Z,15Z,18Z)-tetracosapentaenoyl-CoA [endoplasmic reticulum] + AMP [endoplasmic reticulum] + PPi [endoplasmic reticulum]

3552. (No4) (HMR_3000No4)
   0.00957854 prot_P33121 [extracellular] + pmet_HMR_3000 [endoplasmic reticulum] → (6Z,9Z,12Z,15Z,18Z)-tetracosapentaenoyl-CoA [endoplasmic reticulum] + AMP [endoplasmic reticulum] + PPi [endoplasmic reticulum]

3553. (No5) (HMR_3000No5)
   0.00957854 prot_Q9UKU0 [extracellular] + pmet_HMR_3000 [endoplasmic reticulum] → (6Z,9Z,12Z,15Z,18Z)-tetracosapentaenoyl-CoA [endoplasmic reticulum] + AMP [endoplasmic reticulum] + PPi [endoplasmic reticulum]

3554. (No6) (HMR_3000No6)
   0.00957854 prot_Q9ULC5 [extracellular] + pmet_HMR_3000 [endoplasmic reticulum] → (6Z,9Z,12Z,15Z,18Z)-tetracosapentaenoyl-CoA [endoplasmic reticulum] + AMP [endoplasmic reticulum] + PPi [endoplasmic reticulum]

3555. (No1) (HMR_3001No1)
   0.00957854 prot_O60488 [extracellular] + pmet_HMR_3001 [endoplasmic reticulum] → (4Z,7Z,10Z,13Z,16Z)-docosapentaenoyl-CoA [endoplasmic reticulum] + AMP [endoplasmic reticulum] + PPi [endoplasmic reticulum]

3556. (No2) (HMR_3001No2)
   0.00957854 prot_O95573 [extracellular] + pmet_HMR_3001 [endoplasmic reticulum] → (4Z,7Z,10Z,13Z,16Z)-docosapentaenoyl-CoA [endoplasmic reticulum] + AMP [endoplasmic reticulum] + PPi [endoplasmic reticulum]

3557. (No3) (HMR_3001No3)
   0.00957854 prot_O14975 [extracellular] + pmet_HMR_3001 [endoplasmic reticulum] → (4Z,7Z,10Z,13Z,16Z)-docosapentaenoyl-CoA [endoplasmic reticulum] + AMP [endoplasmic reticulum] + PPi [endoplasmic reticulum]

3558. (No4) (HMR_3001No4)
   0.00957854 prot_P33121 [extracellular] + pmet_HMR_3001 [endoplasmic reticulum] → (4Z,7Z,10Z,13Z,16Z)-docosapentaenoyl-CoA [endoplasmic reticulum] + AMP [endoplasmic reticulum] + PPi [endoplasmic reticulum]

3559. (No5) (HMR_3001No5)
   0.00957854 prot_Q9UKU0 [extracellular] + pmet_HMR_3001 [endoplasmic reticulum] → (4Z,7Z,10Z,13Z,16Z)-docosapentaenoyl-CoA [endoplasmic reticulum] + AMP [endoplasmic reticulum] + PPi [endoplasmic reticulum]

3560. (No6) (HMR_3001No6)
   0.00957854 prot_Q9ULC5 [extracellular] + pmet_HMR_3001 [endoplasmic reticulum] → (4Z,7Z,10Z,13Z,16Z)-docosapentaenoyl-CoA [endoplasmic reticulum] + AMP [endoplasmic reticulum] + PPi [endoplasmic reticulum]

3561. (No1) (HMR_3002No1)
   0.00957854 prot_O60488 [extracellular] + pmet_HMR_3002 [endoplasmic reticulum] → (11Z,14Z)-eicosadienoyl-CoA [endoplasmic reticulum] + AMP [endoplasmic reticulum] + PPi [endoplasmic reticulum]

3562. (No2) (HMR_3002No2)
   0.00957854 prot_O95573 [extracellular] + pmet_HMR_3002 [endoplasmic reticulum] → (11Z,14Z)-eicosadienoyl-CoA [endoplasmic reticulum] + AMP [endoplasmic reticulum] + PPi [endoplasmic reticulum]

3563. (No3) (HMR_3002No3)
   0.00957854 prot_O14975 [extracellular] + pmet_HMR_3002 [endoplasmic reticulum] → (11Z,14Z)-eicosadienoyl-CoA [endoplasmic reticulum] + AMP [endoplasmic reticulum] + PPi [endoplasmic reticulum]

3564. (No4) (HMR_3002No4)
   0.00957854 prot_P33121 [extracellular] + pmet_HMR_3002 [endoplasmic reticulum] → (11Z,14Z)-eicosadienoyl-CoA [endoplasmic reticulum] + AMP [endoplasmic reticulum] + PPi [endoplasmic reticulum]

3565. (No5) (HMR_3002No5)
   0.00957854 prot_Q9UKU0 [extracellular] + pmet_HMR_3002 [endoplasmic reticulum] → (11Z,14Z)-eicosadienoyl-CoA [endoplasmic reticulum] + AMP [endoplasmic reticulum] + PPi [endoplasmic reticulum]

3566. (No6) (HMR_3002No6)
   0.00957854 prot_Q9ULC5 [extracellular] + pmet_HMR_3002 [endoplasmic reticulum] → (11Z,14Z)-eicosadienoyl-CoA [endoplasmic reticulum] + AMP [endoplasmic reticulum] + PPi [endoplasmic reticulum]

3567. (No1) (HMR_3003No1)
   0.00957854 prot_O60488 [extracellular] + pmet_HMR_3003 [endoplasmic reticulum] → (13Z,16Z)-docosadienoyl-CoA [endoplasmic reticulum] + AMP [endoplasmic reticulum] + PPi [endoplasmic reticulum]

3568. (No2) (HMR_3003No2)
   0.00957854 prot_O95573 [extracellular] + pmet_HMR_3003 [endoplasmic reticulum] → (13Z,16Z)-docosadienoyl-CoA [endoplasmic reticulum] + AMP [endoplasmic reticulum] + PPi [endoplasmic reticulum]

3569. (No3) (HMR_3003No3)
   0.00957854 prot_O14975 [extracellular] + pmet_HMR_3003 [endoplasmic reticulum] → (13Z,16Z)-docosadienoyl-CoA [endoplasmic reticulum] + AMP [endoplasmic reticulum] + PPi [endoplasmic reticulum]

3570. (No4) (HMR_3003No4)
   0.00957854 prot_P33121 [extracellular] + pmet_HMR_3003 [endoplasmic reticulum] → (13Z,16Z)-docosadienoyl-CoA [endoplasmic reticulum] + AMP [endoplasmic reticulum] + PPi [endoplasmic reticulum]

3571. (No5) (HMR_3003No5)
   0.00957854 prot_Q9UKU0 [extracellular] + pmet_HMR_3003 [endoplasmic reticulum] → (13Z,16Z)-docosadienoyl-CoA [endoplasmic reticulum] + AMP [endoplasmic reticulum] + PPi [endoplasmic reticulum]

3572. (No6) (HMR_3003No6)
   0.00957854 prot_Q9ULC5 [extracellular] + pmet_HMR_3003 [endoplasmic reticulum] → (13Z,16Z)-docosadienoyl-CoA [endoplasmic reticulum] + AMP [endoplasmic reticulum] + PPi [endoplasmic reticulum]

3573. (No1) (HMR_2152No1)
   pmet_HMR_2152 [cytosol] + 5.04134e-07 prot_Q9NWU1 [extracellular] → [ACP] [cytosol] + acetoacetyl-[ACP] [cytosol] + CO2 [cytosol]

3574. (No1) (HMR_2227No1)
   [ACP] [cytosol] + propanoyl-CoA [cytosol] + 6.61376e-11 prot_P49327 [extracellular] → CoA [cytosol] + propanoyl-[ACP] [cytosol]
   Genes: FASN

3575. (No1) (HMR_2228No1)
   malonyl-[ACP] [cytosol] + propanoyl-[ACP] [cytosol] + 6.61376e-11 prot_P49327 [extracellular] → [ACP] [cytosol] + 3-oxopentanoyl-[ACP] [cytosol] + CO2 [cytosol]
   Genes: FASN

3576. (No1) (HMR_2229No1)
   3-oxopentanoyl-[ACP] [cytosol] + H+ [cytosol] + NADPH [cytosol] + 8.05854e-07 prot_P49327 [extracellular] → 3-hydroxypentanoyl-[ACP] [cytosol] + NADP+ [cytosol]
   Genes: FASN

3577. (No1) (HMR_2230No1)
   3-hydroxypentanoyl-[ACP] [cytosol] + 6.61376e-11 prot_P49327 [extracellular] → (2E)-pentenoyl-[ACP] [cytosol] + H2O [cytosol]
   Genes: FASN

3578. (No1) (HMR_2231No1)
   (2E)-pentenoyl-[ACP] [cytosol] + H+ [cytosol] + NADPH [cytosol] + 8.05854e-07 prot_P49327 [extracellular] → NADP+ [cytosol] + pentanoyl-[ACP] [cytosol]
   Genes: FASN

3579. (No1) (HMR_2232No1)
   malonyl-[ACP] [cytosol] + pentanoyl-[ACP] [cytosol] + 6.61376e-11 prot_P49327 [extracellular] → [ACP] [cytosol] + 3-oxoheptanoyl-[ACP] [cytosol] + CO2 [cytosol]
   Genes: FASN

3580. (No1) (HMR_2233No1)
   3-oxoheptanoyl-[ACP] [cytosol] + H+ [cytosol] + NADPH [cytosol] + 8.05854e-07 prot_P49327 [extracellular] → 3-hydroxyheptanoyl-[ACP] [cytosol] + NADP+ [cytosol]
   Genes: FASN

3581. (No1) (HMR_2234No1)
   3-hydroxyheptanoyl-[ACP] [cytosol] + 6.61376e-11 prot_P49327 [extracellular] → (2E)-heptenoyl-[ACP] [cytosol] + H2O [cytosol]
   Genes: FASN

3582. (No1) (HMR_2235No1)
   (2E)-heptenoyl-[ACP] [cytosol] + H+ [cytosol] + NADPH [cytosol] + 8.05854e-07 prot_P49327 [extracellular] → heptanoyl-[ACP] [cytosol] + NADP+ [cytosol]
   Genes: FASN

3583. (No1) (HMR_2236No1)
   heptanoyl-[ACP] [cytosol] + malonyl-[ACP] [cytosol] + 6.61376e-11 prot_P49327 [extracellular] → [ACP] [cytosol] + 3-oxononanoyl-[ACP] [cytosol] + CO2 [cytosol]
   Genes: FASN

3584. (No1) (HMR_2237No1)
   3-oxononanoyl-[ACP] [cytosol] + H+ [cytosol] + NADPH [cytosol] + 8.05854e-07 prot_P49327 [extracellular] → 3-hydroxynonanoyl-[ACP] [cytosol] + NADP+ [cytosol]
   Genes: FASN

3585. (No1) (HMR_2238No1)
   3-hydroxynonanoyl-[ACP] [cytosol] + 6.61376e-11 prot_P49327 [extracellular] → (2E)-nonenoyl-[ACP] [cytosol] + H2O [cytosol]
   Genes: FASN

3586. (No1) (HMR_2239No1)
   (2E)-nonenoyl-[ACP] [cytosol] + H+ [cytosol] + NADPH [cytosol] + 8.05854e-07 prot_P49327 [extracellular] → NADP+ [cytosol] + nonanoyl-[ACP] [cytosol]
   Genes: FASN

3587. (No1) (HMR_2240No1)
   malonyl-[ACP] [cytosol] + nonanoyl-[ACP] [cytosol] + 6.61376e-11 prot_P49327 [extracellular] → [ACP] [cytosol] + 3-oxoundecanoyl-[ACP] [cytosol] + CO2 [cytosol]
   Genes: FASN

3588. (No1) (HMR_2241No1)
   3-oxoundecanoyl-[ACP] [cytosol] + H+ [cytosol] + NADPH [cytosol] + 8.05854e-07 prot_P49327 [extracellular] → 3-hydroxyundecanoyl-[ACP] [cytosol] + NADP+ [cytosol]
   Genes: FASN

3589. (No1) (HMR_2242No1)
   3-hydroxyundecanoyl-[ACP] [cytosol] + 6.61376e-11 prot_P49327 [extracellular] → (2E)-undecenoyl-[ACP] [cytosol] + H2O [cytosol]
   Genes: FASN

3590. (No1) (HMR_2243No1)
   (2E)-undecenoyl-[ACP] [cytosol] + H+ [cytosol] + NADPH [cytosol] + 8.05854e-07 prot_P49327 [extracellular] → NADP+ [cytosol] + undecanoyl-[ACP] [cytosol]
   Genes: FASN

3591. (No1) (HMR_2244No1)
   malonyl-[ACP] [cytosol] + undecanoyl-[ACP] [cytosol] + 6.61376e-11 prot_P49327 [extracellular] → [ACP] [cytosol] + 3-oxotridecanoyl-[ACP] [cytosol] + CO2 [cytosol]
   Genes: FASN

3592. (No1) (HMR_2245No1)
   3-oxotridecanoyl-[ACP] [cytosol] + H+ [cytosol] + NADPH [cytosol] + 8.05854e-07 prot_P49327 [extracellular] → 3-hydroxytridecanoyl-[ACP] [cytosol] + NADP+ [cytosol]
   Genes: FASN

3593. (No1) (HMR_2246No1)
   3-hydroxytridecanoyl-[ACP] [cytosol] + 6.61376e-11 prot_P49327 [extracellular] → (2E)-tridecenoyl-[ACP] [cytosol] + H2O [cytosol]
   Genes: FASN

3594. (No1) (HMR_2247No1)
   (2E)-tridecenoyl-[ACP] [cytosol] + H+ [cytosol] + NADPH [cytosol] + 8.05854e-07 prot_P49327 [extracellular] → NADP+ [cytosol] + tridecanoyl-[ACP] [cytosol]
   Genes: FASN

3595. (No1) (HMR_2249No1)
   malonyl-[ACP] [cytosol] + tridecanoyl-[ACP] [cytosol] + 6.61376e-11 prot_P49327 [extracellular] → [ACP] [cytosol] + 3-oxopentadecanoyl-[ACP] [cytosol] + CO2 [cytosol]
   Genes: FASN

3596. (No1) (HMR_2250No1)
   3-oxopentadecanoyl-[ACP] [cytosol] + H+ [cytosol] + NADPH [cytosol] + 8.05854e-07 prot_P49327 [extracellular] → 3-hydroxypentadecanoyl-[ACP] [cytosol] + NADP+ [cytosol]
   Genes: FASN

3597. (No1) (HMR_2251No1)
   3-hydroxypentadecanoyl-[ACP] [cytosol] + 6.61376e-11 prot_P49327 [extracellular] → (2E)-pentadecenoyl-[ACP] [cytosol] + H2O [cytosol]
   Genes: FASN

3598. (No1) (HMR_2252No1)
   (2E)-pentadecenoyl-[ACP] [cytosol] + H+ [cytosol] + NADPH [cytosol] + 8.05854e-07 prot_P49327 [extracellular] → NADP+ [cytosol] + pentadecanoyl-[ACP] [cytosol]
   Genes: FASN

3599. (No1) (HMR_2254No1)
   malonyl-[ACP] [cytosol] + pentadecanoyl-[ACP] [cytosol] + 6.61376e-11 prot_P49327 [extracellular] → [ACP] [cytosol] + 3-oxoheptadecanoyl-[ACP] [cytosol] + CO2 [cytosol]
   Genes: FASN

3600. (No1) (HMR_2255No1)
   3-oxoheptadecanoyl-[ACP] [cytosol] + H+ [cytosol] + NADPH [cytosol] + 8.05854e-07 prot_P49327 [extracellular] → 3-hydroxyheptadecanoyl-[ACP] [cytosol] + NADP+ [cytosol]
   Genes: FASN

3601. (No1) (HMR_2256No1)
   3-hydroxyheptadecanoyl-[ACP] [cytosol] + 6.61376e-11 prot_P49327 [extracellular] → (2E)-heptadecenoyl-[ACP] [cytosol] + H2O [cytosol]
   Genes: FASN

3602. (No1) (HMR_2257No1)
   (2E)-heptadecenoyl-[ACP] [cytosol] + H+ [cytosol] + NADPH [cytosol] + 8.05854e-07 prot_P49327 [extracellular] → heptadecanoyl-[ACP] [cytosol] + NADP+ [cytosol]
   Genes: FASN

3603. (No1) (HMR_2258No1)
   H2O [cytosol] + heptadecanoyl-[ACP] [cytosol] + 6.61376e-11 prot_P49327 [extracellular] → [ACP] [cytosol] + margaric acid [cytosol]
   Genes: FASN

3604. (No1) (HMR_2253No1)
   H2O [cytosol] + pentadecanoyl-[ACP] [cytosol] + 6.61376e-11 prot_P49327 [extracellular] → [ACP] [cytosol] + pentadecylic acid [cytosol]
   Genes: FASN

3605. (No1) (HMR_2248No1)
   H2O [cytosol] + tridecanoyl-[ACP] [cytosol] + 6.61376e-11 prot_P49327 [extracellular] → [ACP] [cytosol] + tridecylic acid [cytosol]
   Genes: FASN

3606. (No1) (HMR_2153No1)
   acetoacetyl-[ACP] [cytosol] + H+ [cytosol] + NADPH [cytosol] + 8.05854e-07 prot_P49327 [extracellular] → (R)-3-hydroxybutanoyl-[ACP] [cytosol] + NADP+ [cytosol]
   Genes: FASN

3607. (No1) (HMR_2154No1)
   (R)-3-hydroxybutanoyl-[ACP] [cytosol] + 6.61376e-11 prot_P49327 [extracellular] → but-2-enoyl-[ACP] [cytosol] + H2O [cytosol]
   Genes: FASN

3608. (No2) (HMR_2152No2)
   pmet_HMR_2152 [cytosol] + 6.61376e-11 prot_P49327 [extracellular] → [ACP] [cytosol] + acetoacetyl-[ACP] [cytosol] + CO2 [cytosol]

3609. (No1) (HMR_2155No1)
   8.76271e-05 prot_Q9BY49 [extracellular] + pmet_HMR_2155 [cytosol] → butyryl-[ACP] [cytosol] + NADP+ [cytosol]

3610. (No2) (HMR_2155No2)
   0.00162443 prot_Q9BV79 [extracellular] + pmet_HMR_2155 [cytosol] → butyryl-[ACP] [cytosol] + NADP+ [cytosol]

3611. (No3) (HMR_2155No3)
   8.05854e-07 prot_P49327 [extracellular] + pmet_HMR_2155 [cytosol] → butyryl-[ACP] [cytosol] + NADP+ [cytosol]

3612. (No1) (HMR_2156No1)
   5.04134e-07 prot_Q9NWU1 [extracellular] + pmet_HMR_2156 [cytosol] → [ACP] [cytosol] + 3-oxohexanoyl-[ACP] [cytosol] + CO2 [cytosol]

3613. (No1) (HMR_2157No1)
   3-oxohexanoyl-[ACP] [cytosol] + H+ [cytosol] + NADPH [cytosol] + 8.05854e-07 prot_P49327 [extracellular] → D-3-hydroxyhexanoyl-[ACP] [cytosol] + NADP+ [cytosol]
   Genes: FASN

3614. (No1) (HMR_2158No1)
   D-3-hydroxyhexanoyl-[ACP] [cytosol] + 6.61376e-11 prot_P49327 [extracellular] → (2E)-hexenoyl-[ACP] [cytosol] + H2O [cytosol]
   Genes: FASN

3615. (No1) (HMR_2159No1)
   (2E)-hexenoyl-[ACP] [cytosol] + H+ [cytosol] + NADPH [cytosol] + 8.05854e-07 prot_P49327 [extracellular] → hexanoyl-[ACP] [cytosol] + NADP+ [cytosol]
   Genes: FASN

3616. (No2) (HMR_2156No2)
   6.61376e-11 prot_P49327 [extracellular] + pmet_HMR_2156 [cytosol] → [ACP] [cytosol] + 3-oxohexanoyl-[ACP] [cytosol] + CO2 [cytosol]

3617. (No1) (HMR_2160No1)
   5.04134e-07 prot_Q9NWU1 [extracellular] + pmet_HMR_2160 [cytosol] → [ACP] [cytosol] + 3-oxooctanoyl-[ACP] [cytosol] + CO2 [cytosol]

3618. (No1) (HMR_2161No1)
   3-oxooctanoyl-[ACP] [cytosol] + H+ [cytosol] + NADPH [cytosol] + 8.05854e-07 prot_P49327 [extracellular] → (R)-3-hydroxyoctanoyl-[ACP] [cytosol] + NADP+ [cytosol]
   Genes: FASN

3619. (No1) (HMR_2162No1)
   (R)-3-hydroxyoctanoyl-[ACP] [cytosol] + 6.61376e-11 prot_P49327 [extracellular] → (2E)-octenoyl-[ACP] [cytosol] + H2O [cytosol]
   Genes: FASN

3620. (No1) (HMR_2163No1)
   (2E)-octenoyl-[ACP] [cytosol] + H+ [cytosol] + NADPH [cytosol] + 8.05854e-07 prot_P49327 [extracellular] → NADP+ [cytosol] + octanoyl-[ACP] [cytosol]
   Genes: FASN

3621. (No1) (HMR_6402No1)
   apoA1 [cytosol] + octanoyl-[ACP] [cytosol] + 0.00138889 prot_A6NK58 [extracellular] → [ACP] [cytosol] + N6-(octanoyl)lysine [cytosol]
   Genes: LIPT2

3622. (No2) (HMR_2160No2)
   6.61376e-11 prot_P49327 [extracellular] + pmet_HMR_2160 [cytosol] → [ACP] [cytosol] + 3-oxooctanoyl-[ACP] [cytosol] + CO2 [cytosol]

3623. (No1) (HMR_2164No1)
   5.04134e-07 prot_Q9NWU1 [extracellular] + pmet_HMR_2164 [cytosol] → [ACP] [cytosol] + 3-oxodecanoyl-[ACP] [cytosol] + CO2 [cytosol]

3624. (No1) (HMR_2165No1)
   3-oxodecanoyl-[ACP] [cytosol] + H+ [cytosol] + NADPH [cytosol] + 8.05854e-07 prot_P49327 [extracellular] → (R)-3-hydroxydecanoyl-[ACP] [cytosol] + NADP+ [cytosol]
   Genes: FASN

3625. (No1) (HMR_2166No1)
   (R)-3-hydroxydecanoyl-[ACP] [cytosol] + 6.61376e-11 prot_P49327 [extracellular] → (2E)-decenoyl-[ACP] [cytosol] + H2O [cytosol]
   Genes: FASN

3626. (No1) (HMR_2167No1)
   (2E)-decenoyl-[ACP] [cytosol] + H+ [cytosol] + NADPH [cytosol] + 8.05854e-07 prot_P49327 [extracellular] → decanoyl-[ACP] [cytosol] + NADP+ [cytosol]
   Genes: FASN

3627. (No2) (HMR_2164No2)
   6.61376e-11 prot_P49327 [extracellular] + pmet_HMR_2164 [cytosol] → [ACP] [cytosol] + 3-oxodecanoyl-[ACP] [cytosol] + CO2 [cytosol]

3628. (No1) (HMR_2168No1)
   5.04134e-07 prot_Q9NWU1 [extracellular] + pmet_HMR_2168 [cytosol] → [ACP] [cytosol] + 3-oxododecanoyl-[ACP] [cytosol] + CO2 [cytosol]

3629. (No1) (HMR_2169No1)
   3-oxododecanoyl-[ACP] [cytosol] + H+ [cytosol] + NADPH [cytosol] + 8.05854e-07 prot_P49327 [extracellular] → D-3-hydroxydodecanoyl-[ACP] [cytosol] + NADP+ [cytosol]
   Genes: FASN

3630. (No1) (HMR_2170No1)
   D-3-hydroxydodecanoyl-[ACP] [cytosol] + 6.61376e-11 prot_P49327 [extracellular] → (2E)-dodecenoyl-[ACP] [cytosol] + H2O [cytosol]
   Genes: FASN

3631. (No1) (HMR_2171No1)
   (2E)-dodecenoyl-[ACP] [cytosol] + H+ [cytosol] + NADPH [cytosol] + 8.05854e-07 prot_P49327 [extracellular] → dodecanoyl-[ACP] [cytosol] + NADP+ [cytosol]
   Genes: FASN

3632. (No1) (HMR_2172No1)
   dodecanoyl-[ACP] [cytosol] + H2O [cytosol] + 6.61376e-11 prot_P49327 [extracellular] → [ACP] [cytosol] + lauric acid [cytosol]
   Genes: FASN

3633. (No2) (HMR_2168No2)
   6.61376e-11 prot_P49327 [extracellular] + pmet_HMR_2168 [cytosol] → [ACP] [cytosol] + 3-oxododecanoyl-[ACP] [cytosol] + CO2 [cytosol]

3634. (No1) (HMR_2173No1)
   5.04134e-07 prot_Q9NWU1 [extracellular] + pmet_HMR_2173 [cytosol] → [ACP] [cytosol] + 3-oxotetradecanoyl-[ACP] [cytosol] + CO2 [cytosol]

3635. (No1) (HMR_2174No1)
   3-oxotetradecanoyl-[ACP] [cytosol] + H+ [cytosol] + NADPH [cytosol] + 8.05854e-07 prot_P49327 [extracellular] → HMA [cytosol] + NADP+ [cytosol]
   Genes: FASN

3636. (No1) (HMR_2175No1)
   HMA [cytosol] + 6.61376e-11 prot_P49327 [extracellular] → (2E)-tetradecenoyl-[ACP] [cytosol] + H2O [cytosol]
   Genes: FASN

3637. (No1) (HMR_2176No1)
   (2E)-tetradecenoyl-[ACP] [cytosol] + H+ [cytosol] + NADPH [cytosol] + 8.05854e-07 prot_P49327 [extracellular] → NADP+ [cytosol] + tetradecanoyl-[ACP] [cytosol]
   Genes: FASN

3638. (No1) (HMR_2177No1)
   H2O [cytosol] + tetradecanoyl-[ACP] [cytosol] + 6.61376e-11 prot_P49327 [extracellular] → [ACP] [cytosol] + myristic acid [cytosol]
   Genes: FASN

3639. (No2) (HMR_2173No2)
   6.61376e-11 prot_P49327 [extracellular] + pmet_HMR_2173 [cytosol] → [ACP] [cytosol] + 3-oxotetradecanoyl-[ACP] [cytosol] + CO2 [cytosol]

3640. (No1) (HMR_2178No1)
   5.04134e-07 prot_Q9NWU1 [extracellular] + pmet_HMR_2178 [cytosol] → [ACP] [cytosol] + 3-oxohexadecanoyl-[ACP] [cytosol] + CO2 [cytosol]

3641. (No1) (HMR_2179No1)
   3-oxohexadecanoyl-[ACP] [cytosol] + H+ [cytosol] + NADPH [cytosol] + 8.05854e-07 prot_P49327 [extracellular] → (R)-3-hydroxypalmitoyl-[ACP] [cytosol] + NADP+ [cytosol]
   Genes: FASN

3642. (No1) (HMR_2180No1)
   (R)-3-hydroxypalmitoyl-[ACP] [cytosol] + 6.61376e-11 prot_P49327 [extracellular] → (2E)-hexadecenoyl-[ACP] [cytosol] + H2O [cytosol]
   Genes: FASN

3643. (No1) (HMR_2181No1)
   (2E)-hexadecenoyl-[ACP] [cytosol] + H+ [cytosol] + NADPH [cytosol] + 8.05854e-07 prot_P49327 [extracellular] → hexadecanoyl-[ACP] [cytosol] + NADP+ [cytosol]
   Genes: FASN

3644. (No1) (HMR_2182No1)
   H2O [cytosol] + hexadecanoyl-[ACP] [cytosol] + 6.61376e-11 prot_P49327 [extracellular] → [ACP] [cytosol] + palmitate [cytosol]
   Genes: FASN

3645. (No2) (HMR_2178No2)
   6.61376e-11 prot_P49327 [extracellular] + pmet_HMR_2178 [cytosol] → [ACP] [cytosol] + 3-oxohexadecanoyl-[ACP] [cytosol] + CO2 [cytosol]

3646. (No1) (HMR_2305No1)
   0.000102881 prot_Q9NYP7 [extracellular] + pmet_HMR_2305 [cytosol] → 3-oxo-11-cis-eicosenoyl-CoA [cytosol] + CO2 [cytosol] + CoA [cytosol]

3647. (No1) (HMR_2307No1)
   3-oxo-11-cis-eicosenoyl-CoA [cytosol] + H+ [cytosol] + NADPH [cytosol] + 4.78927e-05 prot_Q53GQ0 [extracellular] → 3(S)-hydroxy-11-cis-eicosenoyl-CoA [cytosol] + NADP+ [cytosol]
   Genes: HSD17B12

3648. (No2) (HMR_2305No2)
   0.000102881 prot_Q9BW60 [extracellular] + pmet_HMR_2305 [cytosol] → 3-oxo-11-cis-eicosenoyl-CoA [cytosol] + CO2 [cytosol] + CoA [cytosol]

3649. (No3) (HMR_2305No3)
   0.000102881 prot_A1L3X0 [extracellular] + pmet_HMR_2305 [cytosol] → 3-oxo-11-cis-eicosenoyl-CoA [cytosol] + CO2 [cytosol] + CoA [cytosol]

3650. (No4) (HMR_2305No4)
   0.000102881 prot_Q9H5J4 [extracellular] + pmet_HMR_2305 [cytosol] → 3-oxo-11-cis-eicosenoyl-CoA [cytosol] + CO2 [cytosol] + CoA [cytosol]

3651. (No1) (HMR_2309No1)
   pmet_HMR_2309 [cytosol] + 6.61376e-11 prot_Q9P035 [extracellular] → H2O [cytosol] + trans,cis-2,11-eicosadienoyl-CoA [cytosol]

3652. (No1) (HMR_2311No1)
   H+ [cytosol] + NADPH [cytosol] + trans,cis-2,11-eicosadienoyl-CoA [cytosol] + 0.00162443 prot_Q9NZ01 [extracellular] → (11Z)-eicosenoyl-CoA [cytosol] + NADP+ [cytosol]
   Genes: TECR

3653. (No2) (HMR_2309No2)
   pmet_HMR_2309 [cytosol] + 6.61376e-11 prot_Q9BW72 [extracellular] → H2O [cytosol] + trans,cis-2,11-eicosadienoyl-CoA [cytosol]

3654. (No3) (HMR_2309No3)
   6.61376e-11 prot_B0YJ81 [extracellular] + pmet_HMR_2309 [cytosol] → H2O [cytosol] + trans,cis-2,11-eicosadienoyl-CoA [cytosol]

3655. (No4) (HMR_2309No4)
   6.61376e-11 prot_Q6Y1H2 [extracellular] + pmet_HMR_2309 [cytosol] → H2O [cytosol] + trans,cis-2,11-eicosadienoyl-CoA [cytosol]

3656. (No1) (HMR_2315No1)
   0.000102881 prot_Q9NYP7 [extracellular] + pmet_HMR_2315 [cytosol] → 3-oxo-13cis-docosenoyl-CoA [cytosol] + CO2 [cytosol] + CoA [cytosol]

3657. (No1) (HMR_2317No1)
   3-oxo-13cis-docosenoyl-CoA [cytosol] + H+ [cytosol] + NADPH [cytosol] + 4.78927e-05 prot_Q53GQ0 [extracellular] → 3(S)-hydroxy-13-cis-docosenoyl-CoA [cytosol] + NADP+ [cytosol]
   Genes: HSD17B12

3658. (No2) (HMR_2315No2)
   0.000102881 prot_Q9BW60 [extracellular] + pmet_HMR_2315 [cytosol] → 3-oxo-13cis-docosenoyl-CoA [cytosol] + CO2 [cytosol] + CoA [cytosol]

3659. (No3) (HMR_2315No3)
   0.000102881 prot_A1L3X0 [extracellular] + pmet_HMR_2315 [cytosol] → 3-oxo-13cis-docosenoyl-CoA [cytosol] + CO2 [cytosol] + CoA [cytosol]

3660. (No4) (HMR_2315No4)
   0.000102881 prot_Q9H5J4 [extracellular] + pmet_HMR_2315 [cytosol] → 3-oxo-13cis-docosenoyl-CoA [cytosol] + CO2 [cytosol] + CoA [cytosol]

3661. (No1) (HMR_2319No1)
   6.61376e-11 prot_Q9P035 [extracellular] + pmet_HMR_2319 [cytosol] → H2O [cytosol] + trans,cis-2,13-docosadienoyl-CoA [cytosol]

3662. (No1) (HMR_2321No1)
   H+ [cytosol] + NADPH [cytosol] + trans,cis-2,13-docosadienoyl-CoA [cytosol] + 0.00162443 prot_Q9NZ01 [extracellular] → (13Z)-docosenoyl-CoA [cytosol] + NADP+ [cytosol]
   Genes: TECR

3663. (No2) (HMR_2319No2)
   6.61376e-11 prot_Q9BW72 [extracellular] + pmet_HMR_2319 [cytosol] → H2O [cytosol] + trans,cis-2,13-docosadienoyl-CoA [cytosol]

3664. (No3) (HMR_2319No3)
   6.61376e-11 prot_B0YJ81 [extracellular] + pmet_HMR_2319 [cytosol] → H2O [cytosol] + trans,cis-2,13-docosadienoyl-CoA [cytosol]

3665. (No4) (HMR_2319No4)
   6.61376e-11 prot_Q6Y1H2 [extracellular] + pmet_HMR_2319 [cytosol] → H2O [cytosol] + trans,cis-2,13-docosadienoyl-CoA [cytosol]

3666. (No1) (HMR_2324No1)
   0.000102881 prot_Q9NYP7 [extracellular] + pmet_HMR_2324 [cytosol] → 3-oxo-cis-15-tetracosaenoyl-CoA [cytosol] + CO2 [cytosol] + CoA [cytosol]

3667. (No1) (HMR_2326No1)
   3-oxo-cis-15-tetracosaenoyl-CoA [cytosol] + H+ [cytosol] + NADPH [cytosol] + 4.78927e-05 prot_Q53GQ0 [extracellular] → 3(S)-hydroxy-cis-15-tetracosaenoyl-CoA [cytosol] + NADP+ [cytosol]
   Genes: HSD17B12

3668. (No2) (HMR_2324No2)
   0.000102881 prot_Q9BW60 [extracellular] + pmet_HMR_2324 [cytosol] → 3-oxo-cis-15-tetracosaenoyl-CoA [cytosol] + CO2 [cytosol] + CoA [cytosol]

3669. (No3) (HMR_2324No3)
   0.000102881 prot_A1L3X0 [extracellular] + pmet_HMR_2324 [cytosol] → 3-oxo-cis-15-tetracosaenoyl-CoA [cytosol] + CO2 [cytosol] + CoA [cytosol]

3670. (No4) (HMR_2324No4)
   0.000102881 prot_Q9H5J4 [extracellular] + pmet_HMR_2324 [cytosol] → 3-oxo-cis-15-tetracosaenoyl-CoA [cytosol] + CO2 [cytosol] + CoA [cytosol]

3671. (No1) (HMR_2328No1)
   6.61376e-11 prot_Q9P035 [extracellular] + pmet_HMR_2328 [cytosol] → H2O [cytosol] + trans,cis-2,15-tetracosadienoyl-CoA [cytosol]

3672. (No1) (HMR_2330No1)
   H+ [cytosol] + NADPH [cytosol] + trans,cis-2,15-tetracosadienoyl-CoA [cytosol] + 0.00162443 prot_Q9NZ01 [extracellular] → (15Z)-tetracosenoyl-CoA [cytosol] + NADP+ [cytosol]
   Genes: TECR

3673. (No2) (HMR_2328No2)
   6.61376e-11 prot_Q9BW72 [extracellular] + pmet_HMR_2328 [cytosol] → H2O [cytosol] + trans,cis-2,15-tetracosadienoyl-CoA [cytosol]

3674. (No3) (HMR_2328No3)
   6.61376e-11 prot_B0YJ81 [extracellular] + pmet_HMR_2328 [cytosol] → H2O [cytosol] + trans,cis-2,15-tetracosadienoyl-CoA [cytosol]

3675. (No4) (HMR_2328No4)
   6.61376e-11 prot_Q6Y1H2 [extracellular] + pmet_HMR_2328 [cytosol] → H2O [cytosol] + trans,cis-2,15-tetracosadienoyl-CoA [cytosol]

3676. (No1) (HMR_2332No1)
   0.000102881 prot_Q9NYP7 [extracellular] + pmet_HMR_2332 [cytosol] → 3-oxo-hexacosenoyl-CoA [cytosol] + CO2 [cytosol] + CoA [cytosol]

3677. (No1) (HMR_2334No1)
   3-oxo-hexacosenoyl-CoA [cytosol] + H+ [cytosol] + NADPH [cytosol] + 4.78927e-05 prot_Q53GQ0 [extracellular] → 3(S)-hydroxy-hexacosenoyl-CoA [cytosol] + NADP+ [cytosol]
   Genes: HSD17B12

3678. (No2) (HMR_2332No2)
   0.000102881 prot_Q9BW60 [extracellular] + pmet_HMR_2332 [cytosol] → 3-oxo-hexacosenoyl-CoA [cytosol] + CO2 [cytosol] + CoA [cytosol]

3679. (No3) (HMR_2332No3)
   0.000102881 prot_A1L3X0 [extracellular] + pmet_HMR_2332 [cytosol] → 3-oxo-hexacosenoyl-CoA [cytosol] + CO2 [cytosol] + CoA [cytosol]

3680. (No4) (HMR_2332No4)
   0.000102881 prot_Q9H5J4 [extracellular] + pmet_HMR_2332 [cytosol] → 3-oxo-hexacosenoyl-CoA [cytosol] + CO2 [cytosol] + CoA [cytosol]

3681. (No1) (HMR_2336No1)
   6.61376e-11 prot_Q9P035 [extracellular] + pmet_HMR_2336 [cytosol] → H2O [cytosol] + trans,cis-2,17-hexacosadienoyl-CoA [cytosol]

3682. (No1) (HMR_2338No1)
   H+ [cytosol] + NADPH [cytosol] + trans,cis-2,17-hexacosadienoyl-CoA [cytosol] + 0.00162443 prot_Q9NZ01 [extracellular] → hexacosenoyl-CoA [cytosol] + NADP+ [cytosol]
   Genes: TECR

3683. (No2) (HMR_2336No2)
   6.61376e-11 prot_Q9BW72 [extracellular] + pmet_HMR_2336 [cytosol] → H2O [cytosol] + trans,cis-2,17-hexacosadienoyl-CoA [cytosol]

3684. (No3) (HMR_2336No3)
   6.61376e-11 prot_B0YJ81 [extracellular] + pmet_HMR_2336 [cytosol] → H2O [cytosol] + trans,cis-2,17-hexacosadienoyl-CoA [cytosol]

3685. (No4) (HMR_2336No4)
   6.61376e-11 prot_Q6Y1H2 [extracellular] + pmet_HMR_2336 [cytosol] → H2O [cytosol] + trans,cis-2,17-hexacosadienoyl-CoA [cytosol]

3686. (No1) (HMR_2342No1)
   0.000102881 prot_Q9NYP7 [extracellular] + pmet_HMR_2342 [cytosol] → 3-oxo-13-cis-eicosenoyl-CoA [cytosol] + CO2 [cytosol] + CoA [cytosol]

3687. (No1) (HMR_2343No1)
   3-oxo-13-cis-eicosenoyl-CoA [cytosol] + H+ [cytosol] + NADPH [cytosol] + 4.78927e-05 prot_Q53GQ0 [extracellular] → 3(S)-hydroxy-13-cis-eicosenoyl-CoA [cytosol] + NADP+ [cytosol]
   Genes: HSD17B12

3688. (No2) (HMR_2342No2)
   0.000102881 prot_Q9BW60 [extracellular] + pmet_HMR_2342 [cytosol] → 3-oxo-13-cis-eicosenoyl-CoA [cytosol] + CO2 [cytosol] + CoA [cytosol]

3689. (No3) (HMR_2342No3)
   0.000102881 prot_A1L3X0 [extracellular] + pmet_HMR_2342 [cytosol] → 3-oxo-13-cis-eicosenoyl-CoA [cytosol] + CO2 [cytosol] + CoA [cytosol]

3690. (No4) (HMR_2342No4)
   0.000102881 prot_Q9H5J4 [extracellular] + pmet_HMR_2342 [cytosol] → 3-oxo-13-cis-eicosenoyl-CoA [cytosol] + CO2 [cytosol] + CoA [cytosol]

3691. (No1) (HMR_2344No1)
   6.61376e-11 prot_Q9P035 [extracellular] + pmet_HMR_2344 [cytosol] → H2O [cytosol] + trans,cis-2,13-eicosadienoyl-CoA [cytosol]

3692. (No1) (HMR_2345No1)
   H+ [cytosol] + NADPH [cytosol] + trans,cis-2,13-eicosadienoyl-CoA [cytosol] + 0.00162443 prot_Q9NZ01 [extracellular] → (13Z)-eicosenoyl-CoA [cytosol] + NADP+ [cytosol]
   Genes: TECR

3693. (No2) (HMR_2344No2)
   6.61376e-11 prot_Q9BW72 [extracellular] + pmet_HMR_2344 [cytosol] → H2O [cytosol] + trans,cis-2,13-eicosadienoyl-CoA [cytosol]

3694. (No3) (HMR_2344No3)
   6.61376e-11 prot_B0YJ81 [extracellular] + pmet_HMR_2344 [cytosol] → H2O [cytosol] + trans,cis-2,13-eicosadienoyl-CoA [cytosol]

3695. (No4) (HMR_2344No4)
   6.61376e-11 prot_Q6Y1H2 [extracellular] + pmet_HMR_2344 [cytosol] → H2O [cytosol] + trans,cis-2,13-eicosadienoyl-CoA [cytosol]

3696. (No1) (HMR_2347No1)
   0.000102881 prot_Q9NYP7 [extracellular] + pmet_HMR_2347 [cytosol] → 3-oxo-9-cis-eicosenoyl-CoA [cytosol] + CO2 [cytosol] + CoA [cytosol]

3697. (No1) (HMR_2348No1)
   3-oxo-9-cis-eicosenoyl-CoA [cytosol] + H+ [cytosol] + NADPH [cytosol] + 4.78927e-05 prot_Q53GQ0 [extracellular] → 3(S)-hydroxy-9-cis-eicosenoyl-CoA [cytosol] + NADP+ [cytosol]
   Genes: HSD17B12

3698. (No2) (HMR_2347No2)
   0.000102881 prot_Q9BW60 [extracellular] + pmet_HMR_2347 [cytosol] → 3-oxo-9-cis-eicosenoyl-CoA [cytosol] + CO2 [cytosol] + CoA [cytosol]

3699. (No3) (HMR_2347No3)
   0.000102881 prot_A1L3X0 [extracellular] + pmet_HMR_2347 [cytosol] → 3-oxo-9-cis-eicosenoyl-CoA [cytosol] + CO2 [cytosol] + CoA [cytosol]

3700. (No4) (HMR_2347No4)
   0.000102881 prot_Q9H5J4 [extracellular] + pmet_HMR_2347 [cytosol] → 3-oxo-9-cis-eicosenoyl-CoA [cytosol] + CO2 [cytosol] + CoA [cytosol]

3701. (No1) (HMR_2349No1)
   6.61376e-11 prot_Q9P035 [extracellular] + pmet_HMR_2349 [cytosol] → H2O [cytosol] + trans,cis-2,9-eicosadienoyl-CoA [cytosol]

3702. (No1) (HMR_2350No1)
   H+ [cytosol] + NADPH [cytosol] + trans,cis-2,9-eicosadienoyl-CoA [cytosol] + 0.00162443 prot_Q9NZ01 [extracellular] → 9-eicosenoyl-CoA [cytosol] + NADP+ [cytosol]
   Genes: TECR

3703. (No2) (HMR_2349No2)
   6.61376e-11 prot_Q9BW72 [extracellular] + pmet_HMR_2349 [cytosol] → H2O [cytosol] + trans,cis-2,9-eicosadienoyl-CoA [cytosol]

3704. (No3) (HMR_2349No3)
   6.61376e-11 prot_B0YJ81 [extracellular] + pmet_HMR_2349 [cytosol] → H2O [cytosol] + trans,cis-2,9-eicosadienoyl-CoA [cytosol]

3705. (No4) (HMR_2349No4)
   6.61376e-11 prot_Q6Y1H2 [extracellular] + pmet_HMR_2349 [cytosol] → H2O [cytosol] + trans,cis-2,9-eicosadienoyl-CoA [cytosol]

3706. (No1) (HMR_2353No1)
   0.000102881 prot_Q9NYP7 [extracellular] + pmet_HMR_2353 [cytosol] → 3-oxo-11cis-docosenoyl-CoA [cytosol] + CO2 [cytosol] + CoA [cytosol]

3707. (No1) (HMR_2354No1)
   3-oxo-11cis-docosenoyl-CoA [cytosol] + H+ [cytosol] + NADPH [cytosol] + 4.78927e-05 prot_Q53GQ0 [extracellular] → 3(S)-hydroxy-11-cis-docosenoyl-CoA [cytosol] + NADP+ [cytosol]
   Genes: HSD17B12

3708. (No2) (HMR_2353No2)
   0.000102881 prot_Q9BW60 [extracellular] + pmet_HMR_2353 [cytosol] → 3-oxo-11cis-docosenoyl-CoA [cytosol] + CO2 [cytosol] + CoA [cytosol]

3709. (No3) (HMR_2353No3)
   0.000102881 prot_A1L3X0 [extracellular] + pmet_HMR_2353 [cytosol] → 3-oxo-11cis-docosenoyl-CoA [cytosol] + CO2 [cytosol] + CoA [cytosol]

3710. (No4) (HMR_2353No4)
   0.000102881 prot_Q9H5J4 [extracellular] + pmet_HMR_2353 [cytosol] → 3-oxo-11cis-docosenoyl-CoA [cytosol] + CO2 [cytosol] + CoA [cytosol]

3711. (No1) (HMR_2355No1)
   6.61376e-11 prot_Q9P035 [extracellular] + pmet_HMR_2355 [cytosol] → H2O [cytosol] + trans,cis-2,11-docosadienoyl-CoA [cytosol]

3712. (No1) (HMR_2356No1)
   H+ [cytosol] + NADPH [cytosol] + trans,cis-2,11-docosadienoyl-CoA [cytosol] + 0.00162443 prot_Q9NZ01 [extracellular] → (11Z)-docosenoyl-CoA [cytosol] + NADP+ [cytosol]
   Genes: TECR

3713. (No2) (HMR_2355No2)
   6.61376e-11 prot_Q9BW72 [extracellular] + pmet_HMR_2355 [cytosol] → H2O [cytosol] + trans,cis-2,11-docosadienoyl-CoA [cytosol]

3714. (No3) (HMR_2355No3)
   6.61376e-11 prot_B0YJ81 [extracellular] + pmet_HMR_2355 [cytosol] → H2O [cytosol] + trans,cis-2,11-docosadienoyl-CoA [cytosol]

3715. (No4) (HMR_2355No4)
   6.61376e-11 prot_Q6Y1H2 [extracellular] + pmet_HMR_2355 [cytosol] → H2O [cytosol] + trans,cis-2,11-docosadienoyl-CoA [cytosol]

3716. (No1) (HMR_2361No1)
   0.000102881 prot_Q9NYP7 [extracellular] + pmet_HMR_2361 [cytosol] → 3-oxo-eicosadienoyl-CoA [cytosol] + CO2 [cytosol] + CoA [cytosol]

3717. (No1) (HMR_2362No1)
   3-oxo-eicosadienoyl-CoA [cytosol] + H+ [cytosol] + NADPH [cytosol] + 4.78927e-05 prot_Q53GQ0 [extracellular] → 3(S)-hydroxy-3-oxo-eicosadienoyl-CoA [cytosol] + NADP+ [cytosol]
   Genes: HSD17B12

3718. (No2) (HMR_2361No2)
   0.000102881 prot_Q9BW60 [extracellular] + pmet_HMR_2361 [cytosol] → 3-oxo-eicosadienoyl-CoA [cytosol] + CO2 [cytosol] + CoA [cytosol]

3719. (No3) (HMR_2361No3)
   0.000102881 prot_A1L3X0 [extracellular] + pmet_HMR_2361 [cytosol] → 3-oxo-eicosadienoyl-CoA [cytosol] + CO2 [cytosol] + CoA [cytosol]

3720. (No4) (HMR_2361No4)
   0.000102881 prot_Q9H5J4 [extracellular] + pmet_HMR_2361 [cytosol] → 3-oxo-eicosadienoyl-CoA [cytosol] + CO2 [cytosol] + CoA [cytosol]

3721. (No1) (HMR_2363No1)
   6.61376e-11 prot_Q9P035 [extracellular] + pmet_HMR_2363 [cytosol] → H2O [cytosol] + trans,cis-2,8,11-eicosatrienoyl-CoA [cytosol]

3722. (No1) (HMR_2364No1)
   H+ [cytosol] + NADPH [cytosol] + trans,cis-2,8,11-eicosatrienoyl-CoA [cytosol] + 0.00162443 prot_Q9NZ01 [extracellular] → (8Z,11Z)-eicosadienoyl-CoA [cytosol] + NADP+ [cytosol]
   Genes: TECR

3723. (No2) (HMR_2363No2)
   6.61376e-11 prot_Q9BW72 [extracellular] + pmet_HMR_2363 [cytosol] → H2O [cytosol] + trans,cis-2,8,11-eicosatrienoyl-CoA [cytosol]

3724. (No3) (HMR_2363No3)
   6.61376e-11 prot_B0YJ81 [extracellular] + pmet_HMR_2363 [cytosol] → H2O [cytosol] + trans,cis-2,8,11-eicosatrienoyl-CoA [cytosol]

3725. (No4) (HMR_2363No4)
   6.61376e-11 prot_Q6Y1H2 [extracellular] + pmet_HMR_2363 [cytosol] → H2O [cytosol] + trans,cis-2,8,11-eicosatrienoyl-CoA [cytosol]

3726. (No1) (HMR_2190No1)
   0.000102881 prot_Q9NYP7 [extracellular] + pmet_HMR_2190 [cytosol] → 3-oxooctadecanoyl-CoA [cytosol] + CO2 [cytosol] + CoA [cytosol]

3727. (No1) (HMR_2191No1)
   3-oxooctadecanoyl-CoA [cytosol] + H+ [cytosol] + NADPH [cytosol] + 4.78927e-05 prot_Q53GQ0 [extracellular] → 3-hydroxyoctadecanoyl-CoA [cytosol] + NADP+ [cytosol]
   Genes: HSD17B12

3728. (No2) (HMR_2190No2)
   0.000102881 prot_Q9BW60 [extracellular] + pmet_HMR_2190 [cytosol] → 3-oxooctadecanoyl-CoA [cytosol] + CO2 [cytosol] + CoA [cytosol]

3729. (No3) (HMR_2190No3)
   0.000102881 prot_A1L3X0 [extracellular] + pmet_HMR_2190 [cytosol] → 3-oxooctadecanoyl-CoA [cytosol] + CO2 [cytosol] + CoA [cytosol]

3730. (No4) (HMR_2190No4)
   0.000102881 prot_Q9H5J4 [extracellular] + pmet_HMR_2190 [cytosol] → 3-oxooctadecanoyl-CoA [cytosol] + CO2 [cytosol] + CoA [cytosol]

3731. (No1) (HMR_2193No1)
   6.61376e-11 prot_Q9P035 [extracellular] + pmet_HMR_2193 [cytosol] → (2E)-octadecenoyl-CoA [cytosol] + H2O [cytosol]

3732. (No1) (HMR_2194No1)
   (2E)-octadecenoyl-CoA [cytosol] + H+ [cytosol] + NADPH [cytosol] + 0.00162443 prot_Q9NZ01 [extracellular] → NADP+ [cytosol] + stearoyl-CoA [cytosol]
   Genes: TECR

3733. (No1) (HMR_2292No1)
   H+ [cytosol] + NADPH [cytosol] + O2 [cytosol] + stearoyl-CoA [cytosol] + 0.000793651 prot_O00767 [extracellular] → (13Z)-octadecenoyl-CoA [cytosol] + 2 H2O [cytosol] + NADP+ [cytosol]
   Genes: SCD

3734. (No1) (HMR_2293No1)
   H+ [cytosol] + NADPH [cytosol] + O2 [cytosol] + stearoyl-CoA [cytosol] + 0.000793651 prot_O00767 [extracellular] → cis-vaccenoyl-CoA [cytosol] + 2 H2O [cytosol] + NADP+ [cytosol]
   Genes: SCD

3735. (No1) (HMR_2294No1)
   H+ [cytosol] + NADPH [cytosol] + O2 [cytosol] + stearoyl-CoA [cytosol] + 0.000793651 prot_O00767 [extracellular] → 2 H2O [cytosol] + NADP+ [cytosol] + oleoyl-CoA [cytosol]
   Genes: SCD

3736. (No1) (HMR_2295No1)
   H+ [cytosol] + NADPH [cytosol] + O2 [cytosol] + stearoyl-CoA [cytosol] + 0.000793651 prot_O00767 [extracellular] → (9E)-octadecenoyl-CoA [cytosol] + 2 H2O [cytosol] + NADP+ [cytosol]
   Genes: SCD

3737. (No1) (HMR_2296No1)
   H+ [cytosol] + NADPH [cytosol] + O2 [cytosol] + stearoyl-CoA [cytosol] + 0.000793651 prot_O00767 [extracellular] → (7Z)-octadecenoyl-CoA [cytosol] + 2 H2O [cytosol] + NADP+ [cytosol]
   Genes: SCD